Organism: Oxalobacter formigenes OXCC13
Category: Metabolite Pathway / Metabolic
Propagated by homology from SMP0652505

Summary
The metabolism of 1-Acyl-sn-glycero-3-phosphoethanolamine compounds represents a tightly coordinated sequence of biosynthetic and degradative processes that connect lipid metabolism with central carbon pathways such as glycolysis. The pathway typically begins with the formation of glycerol 3-phosphate, generated through the NADPH-dependent reduction of dihydroxyacetone phosphate (DHAP) by glycerol-3-phosphate dehydrogenase, linking the lipid pathway to glycolytic intermediates. This glycerol 3-phosphate then serves as a foundational scaffold for phospholipid biosynthesis. In the first acylation step, glycerol-3-phosphate acyltransferase transfers an acyl group from a corresponding acyl-CoA (such as lauroyl-, myristoyl-, or palmitoyl-CoA) to the sn-1 position, producing a lysophosphatidic acid (LysoPA) species. A second acyl chain, typically unsaturated, is added at the sn-2 position by 1-acylglycerol-3-phosphate O-acyltransferase, forming a fully acylated phosphatidic acid (PA). This PA is then activated by CDP-diglyceride synthetase using cytidine triphosphate (CTP) to yield CDP-diacylglycerol (CDP-DG), a key intermediate in the biosynthesis of phospholipids. Through the action of phosphatidylserine synthase, L-serine is incorporated to form phosphatidylserine (PS), which is subsequently decarboxylated by phosphatidylserine decarboxylase to produce phosphatidylethanolamine (PE). This PE can then undergo N-acylation of its ethanolamine headgroup, catalyzed by phospholipase A1, which transfers an additional acyl group (often saturated) from an acyl-CoA to form 1-Acyl-sn-glycero-3-phosphoethanolamine (N-acyl-PE). At this point, the N-acyl-PE molecule may function as a membrane-associated signaling or structural lipid. However, it can also be routed back into central metabolism. Glycerophosphoryl diester phosphodiesterase hydrolyzes the compound to yield 1-acyl-sn-glycerol 3-phosphate, ethanolamine, and a proton. The liberated ethanolamine is further catabolized by ethanolamine ammonia-lyase, which converts it into acetaldehyde and ammonia. Acetaldehyde is then oxidized by acetaldehyde dehydrogenase in the presence of NAD⁺ and Coenzyme A to form acetyl-CoA, a core metabolic intermediate that feeds directly into the TCA cycle or glycolysis via the acetyl-CoA.

Pathway: 1-Acyl-sn-glycero-3-phosphoethanolamine (N-C12:0) metabolism (SMP0695169)